Organism: Bos taurus
Category: Metabolic

Summary
A triglyceride (TG, triacylglycerol, TAG, or triacylglyceride) is an ester derived from glycerol and three fatty acids. Triglycerides are the main constituents of body fat in humans and other animals, as well as vegetable fat. They are also present in the blood to enable the bidirectional transference of adipose fat and blood glucose from the liver, and are a major component of human skin oils (Wikipedia). De novo biosynthesis of triglycerides is also known as the phosphatidic acid pathway, and it is mainly associated with the liver and adipose tissue. All membrane-localized enzymes are coloured dark green in the image. First, dihydroxyacetone phosphate (or glycerone phosphate) from glycolysis is used by the cytosolic enzyme glycerol-3-phosphate dehydrogenase [NAD(+)] to synthesize sn-glycerol 3-phosphate. Second, the mitochondrial outer membrane enzyme glycerol-3-phosphate acyltransferase esterifies an acyl-group to the sn-1 position of sn-glycerol 3-phosphate to form 1-acyl-sn-glycerol 3-phosphate (lysophosphatidic acid or LPA). The next three steps are localized to the endoplasmic reticulum membrane. The enzyme 1-acyl-sn-glycerol-3-phosphate acyltransferase converts LPA into phosphatidic acid (1,2-diacyl-sn-glycerol 3-phosphate) by esterifying an acyl-group to the sn-2 position of the glycerol backbone. Next, magnesium-dependent phosphatidate phosphatase catalyzes the conversion of phosphatidic acid into diacylglycerol. Last, the enzyme diacylglycerol O-acyltransferase synthesizes triacylglycerol from diacylglycerol and a fatty acyl-CoA.

Reactions and transport
1. NADH + Dihydroxyacetone phosphate + Hydrogen Ion => NAD + Glycerol 3-phosphate; catalyst: Glycerol-3-phosphate dehydrogenase [NAD(+)], cytoplasmic (GPD1)
2. Pentadecanoyl-CoA + Glycerol 3-phosphate => Coenzyme A + LPA(15:0/0:0); catalyst: Dihydroxyacetone phosphate acyltransferase (GNPAT)
3. Transport: LPA(15:0/0:0) [Mitochondrial Outer Membrane] => LPA(15:0/0:0) [Endoplasmic Reticulum Membrane]
4. Oleoyl-CoA + LPA(15:0/0:0) => Coenzyme A + PA(15:0/18:1(9Z)); catalyst: 1-acyl-sn-glycerol-3-phosphate acyltransferase alpha (AGPAT1)
5. Water + PA(15:0/18:1(9Z)) => DG(15:0/18:1(9Z)/0:0) + Phosphate; catalyst: Lipin 1 (LPIN1)
6. DG(15:0/18:1(9Z)/0:0) + Docosadienoyl-CoA => Coenzyme A + TG(15:0/18:1(9Z)/22:2(13Z,16Z)); catalyst: Diacylglycerol O-acyltransferase 1 (DGAT1)

Linked pathways
Glycolysis via Dihydroxyacetone phosphate

Proteins
Glycerol-3-phosphate dehydrogenase [NAD(+)], cytoplasmic (GPD1, Q5EA88); Dihydroxyacetone phosphate acyltransferase (GNPAT, A4IF87); Lipin 1 (LPIN1, E1BPE8); Diacylglycerol O-acyltransferase 1 (DGAT1, Q8MK44); 1-acyl-sn-glycerol-3-phosphate acyltransferase alpha (AGPAT1, Q95JH2)

Metabolites
Coenzyme A; DG(15:0/18:1(9Z)/0:0); Dihydroxyacetone phosphate; Docosadienoyl-CoA; Glycerol 3-phosphate; Hydrogen Ion; LPA(15:0/0:0); NAD; NADH; Oleoyl-CoA; PA(15:0/18:1(9Z)); Pentadecanoyl-CoA; Phosphate; TG(15:0/18:1(9Z)/22:2(13Z,16Z)); Water

Pathway: De Novo Triacylglycerol Biosynthesis TG(15:0/18:1(9Z)/22:2(13Z,16Z)) (SMP0073633, PW074649)